Lactobacillus crustorum strain LMG 23699 (Tjmoutinho/Lactobacillus): Glycerophospholipid metabolism
Organism: Companilactobacillus crustorum
8 reactions and 6 genes.
The model file names no subsystems; reactions are grouped by the subsystem or pathway that their identifiers have in BiGG, VMH, KEGG or MetaCyc, so a group may be only a fragment of its pathway.

1. sn-Glycero-3-phosphocholine glycerophosphohydrolase, EC 3.1.4.2, 3.1.4.46
   H2O + Glycerophosphocholine => H+ + Glycerol-3-phosphate + Choline  (cytosol)
   Genes: 392416_._3_._peg_._617

2. sn-Glycerol-3-phosphate:oxygen 2-oxidoreductase, EC 1.1.3.21
   O2 + Glycerol-3-phosphate => H2O2 + Glycerone-phosphate  (cytosol)
   Genes: 392416_._3_._peg_._489

3. sn-Glycerol-3-phosphate:(acceptor) 2-oxidoreductase, EC 1.1.5.3, 1.1.99.5
   FAD + H+ + Glycerol-3-phosphate <=> Glycerone-phosphate + FADH2  (cytosol)
   Genes: 392416_._3_._peg_._958

4. CTP:sn-glycerol-3-phosphate cytidylyltransferase, EC 2.7.7.39
   CTP + Glycerol-3-phosphate => PPi + CDPglycerol  (cytosol)

5. ATP:choline phosphotransferase, EC 2.7.1.32
   ATP + Choline <=> ADP + H+ + Phosphocholine  (cytosol)
   Genes: 392416_._3_._peg_._1926

6. CTP:ethanolamine-phosphate cytidylyltransferase, EC 2.7.7.14
   CTP + Phosphoethanolamine <=> PPi + CDPethanolamine  (cytosol)
   Genes: 392416_._3_._peg_._1111

7. sn-Glycero-3-phosphoethanolamine glycerophosphohydrolase, EC 3.1.4.2, 3.1.4.46
   H2O + Glycerophosphoethanolamine => H+ + Glycerol-3-phosphate + Aminoethanol  (cytosol)
   Genes: 392416_._3_._peg_._617

8. ethanolamine ammonia-lyase (acetaldehyde-forming), EC 4.3.1.7
   Aminoethanol => NH3 + Acetaldehyde  (cytosol)
   Genes: 392416_._3_._peg_._657

Genes: 392416_._3_._peg_._657, 392416_._3_._peg_._489, 392416_._3_._peg_._617, 392416_._3_._peg_._1111, 392416_._3_._peg_._1926, 392416_._3_._peg_._958